Pathway: Metabolic pathways - Acinetobacter ursingii (part 4 of 7)
KEGG pathway aug01100
Organism: Acinetobacter ursingii (Prokaryotes > Bacteria > other Gammaproteobacteria > Acinetobacter)
The steps and any description are KEGG's general ones. This genome's genes are matched to them by orthology.
Only part of this genome's gene assignments is listed here.

[Reductive citrate cycle (Arnon-Buchanan cycle) (module M00173, partly present)]
8. Succinyl-CoA <=> 2-Oxoglutarate. Reaction R01197.
9. 2-Oxoglutarate <=> Isocitrate. Reaction R00267 (URS_3281, URS_3284), as in step 3 of module M00009.
10. Isocitrate <=> cis-Aconitate. Reaction R01900 (URS_2911, URS_1842), as in step 2 of module M00009.
11. cis-Aconitate <=> Citrate. Reaction R01325 (URS_2911, URS_1842), as in step 2 of module M00009.
12. Citrate <=> (3S)-Citryl-CoA. Reaction R01322.
13. (3S)-Citryl-CoA <=> Oxaloacetate + Acetyl-CoA. Reaction R00354.

[Riboflavin biosynthesis, plants and bacteria, GTP => riboflavin/FMN/FAD (module M00125, partly present)]
1. GTP <=> 2,5-Diamino-6-(5-phospho-D-ribosylamino)pyrimidin-4(3H)-one. GTP + 4 H2O <=> Formate + 2,5-Diamino-6-(5-phospho-D-ribosylamino)pyrimidin-4(3H)-one + 2 Orthophosphate (R00425, EC 3.5.4.25). Catalysed by GTP cyclohydrolase II: URS_0620; 3,4-dihydroxy 2-butanone 4-phosphate synthase / GTP cyclohydrolase II: URS_1014.
2. 2,5-Diamino-6-(5-phospho-D-ribosylamino)pyrimidin-4(3H)-one <=> 5-Amino-6-(5'-phosphoribosylamino)uracil. 2,5-Diamino-6-(5-phospho-D-ribosylamino)pyrimidin-4(3H)-one + H2O <=> 5-Amino-6-(5'-phosphoribosylamino)uracil + Ammonia (R03459, EC 3.5.4.26). Catalysed by diaminohydroxyphosphoribosylaminopyrimidine deaminase / 5-amino-6-(5-phosphoribosylamino)uracil reductase: URS_0771.
3. 5-Amino-6-(5'-phosphoribosylamino)uracil <=> 5-Amino-6-(5'-phospho-D-ribitylamino)uracil. 5-Amino-6-(5'-phospho-D-ribitylamino)uracil + NADP+ <=> 5-Amino-6-(5'-phosphoribosylamino)uracil + NADPH + H+ (R03458, EC 1.1.1.193). Catalysed by diaminohydroxyphosphoribosylaminopyrimidine deaminase / 5-amino-6-(5-phosphoribosylamino)uracil reductase: URS_0771.
4. 5-Amino-6-(5'-phospho-D-ribitylamino)uracil <=> 5-Amino-6-(1-D-ribitylamino)uracil. Reaction R07280.
5. New starting compound: D-Ribulose 5-phosphate <=> L-3,4-Dihydroxybutan-2-one 4-phosphate. D-Ribulose 5-phosphate <=> L-3,4-Dihydroxybutan-2-one 4-phosphate + Formate (R07281, EC 4.1.99.12). Catalysed by 3,4-dihydroxy 2-butanone 4-phosphate synthase: URS_1919; 3,4-dihydroxy 2-butanone 4-phosphate synthase / GTP cyclohydrolase II: URS_1014.
6. 5-Amino-6-(1-D-ribitylamino)uracil + L-3,4-Dihydroxybutan-2-one 4-phosphate <=> 6,7-Dimethyl-8-(D-ribityl)lumazine. 5-Amino-6-(1-D-ribitylamino)uracil + L-3,4-Dihydroxybutan-2-one 4-phosphate <=> 6,7-Dimethyl-8-(D-ribityl)lumazine + 2 H2O + Orthophosphate (R04457, EC 2.5.1.78). Catalysed by 6,7-dimethyl-8-ribityllumazine synthase: URS_1015.
7. 6,7-Dimethyl-8-(D-ribityl)lumazine <=> Riboflavin. 2 6,7-Dimethyl-8-(D-ribityl)lumazine <=> Riboflavin + 5-Amino-6-(1-D-ribitylamino)uracil (R00066, EC 2.5.1.9). Catalysed by riboflavin synthase: URS_0769.
8. Riboflavin <=> FMN. ATP + Riboflavin <=> ADP + FMN (R00549, EC 2.7.1.26). Catalysed by riboflavin kinase / FMN adenylyltransferase: URS_1151.
9. FMN <=> FAD. ATP + FMN <=> Diphosphate + FAD (R00161, EC 2.7.7.2). Catalysed by riboflavin kinase / FMN adenylyltransferase: URS_1151.

[Ubiquinone biosynthesis, prokaryotes, chorismate (+ polyprenyl-PP) => ubiquinol (module M00117, partly present)]
1. Chorismate <=> 4-Hydroxybenzoate. 4-Hydroxybenzoate + Pyruvate <=> Chorismate (R01302, EC 4.1.3.40). Catalysed by chorismate lyase: URS_2295.
2. 4-Hydroxybenzoate + all-trans-Polyprenyl diphosphate <=> 4-Hydroxy-3-polyprenylbenzoate. all-trans-Polyprenyl diphosphate + 4-Hydroxybenzoate <=> 4-Hydroxy-3-polyprenylbenzoate + Diphosphate (R05000, EC 2.5.1.39). Catalysed by 4-hydroxybenzoate polyprenyltransferase: URS_2296.
3. 4-Hydroxy-3-polyprenylbenzoate <=> 2-Polyprenylphenol. Reaction R04985.
4. 2-Polyprenylphenol <=> 2-Polyprenyl-6-hydroxyphenol. 2-Polyprenylphenol + NADPH + H+ + Oxygen <=> 2-Polyprenyl-6-hydroxyphenol + NADP+ + H2O (R08768, EC 1.14.13.240). Catalysed by 2-polyprenylphenol 6-hydroxylase: URS_3303.
5. 2-Polyprenyl-6-hydroxyphenol <=> 2-Polyprenyl-6-methoxyphenol. 2-Polyprenyl-6-hydroxyphenol + S-Adenosyl-L-methionine <=> 2-Polyprenyl-6-methoxyphenol + S-Adenosyl-L-homocysteine (R08769, EC 2.1.1.222). Catalysed by 2-polyprenyl-6-hydroxyphenyl methylase / 3-demethylubiquinone-9 3-methyltransferase: URS_1173.
6. 2-Polyprenyl-6-methoxyphenol <=> 2-Methoxy-6-all-trans-polyprenyl-1,4-benzoquinol. 2-Polyprenyl-6-methoxyphenol + Oxygen <=> 2-Methoxy-6-all-trans-polyprenyl-1,4-benzoquinol + H2O (R12658, EC 1.14.13.-). Catalysed by 2-octaprenyl-6-methoxyphenol hydroxylase: URS_3304.
7. 2-Methoxy-6-all-trans-polyprenyl-1,4-benzoquinol <=> 5-Methoxy-2-methyl-3-(all-trans-polyprenyl)benzene-1,4-diol. S-Adenosyl-L-methionine + 2-Methoxy-6-all-trans-polyprenyl-1,4-benzoquinol <=> S-Adenosyl-L-homocysteine + 5-Methoxy-2-methyl-3-(all-trans-polyprenyl)benzene-1,4-diol (R09737, EC 2.1.1.201). Catalysed by demethylmenaquinone methyltransferase / 2-methoxy-6-polyprenyl-1,4-benzoquinol methylase: URS_1433.
8. 5-Methoxy-2-methyl-3-(all-trans-polyprenyl)benzene-1,4-diol <=> 3-Demethylubiquinol. 5-Methoxy-2-methyl-3-(all-trans-polyprenyl)benzene-1,4-diol + Reduced acceptor + Oxygen <=> 3-Demethylubiquinol + Acceptor + H2O (R12067, EC 1.14.99.60). Catalysed by 3-demethoxyubiquinol 3-hydroxylase: URS_2918.
9. 3-Demethylubiquinol <=> Ubiquinol. S-Adenosyl-L-methionine + 3-Demethylubiquinol <=> S-Adenosyl-L-homocysteine + Ubiquinol (R12657, EC 2.1.1.64). Catalysed by 2-polyprenyl-6-hydroxyphenyl methylase / 3-demethylubiquinone-9 3-methyltransferase: URS_1173.

[Cobalamin biosynthesis, cobyrinate a,c-diamide => cobalamin (module M00122, partly present)]
1. Cob(II)yrinate a,c diamide <=> Adenosyl cobyrinate a,c diamide. 2 ATP + 2 Cob(II)yrinate a,c diamide + [Reduced NADPH---hemoprotein reductase] <=> 2 Triphosphate + 2 Adenosyl cobyrinate a,c diamide + [Oxidized NADPH---hemoprotein reductase] (R12184, EC 2.5.1.17). Catalysed by cob(I)alamin adenosyltransferase: URS_1593.
2. Adenosyl cobyrinate a,c diamide <=> Adenosyl cobyrinate hexaamide. Adenosyl cobyrinate a,c diamide + 4 L-Glutamine + 4 ATP + 4 H2O <=> Adenosyl cobyrinate hexaamide + 4 L-Glutamate + 4 Orthophosphate + 4 ADP (R05225, EC 6.3.5.10). Catalysed by adenosylcobyric acid synthase: URS_1943.
3. Adenosyl cobyrinate hexaamide <=> Adenosyl cobinamide. Reaction R07302.
4. Adenosyl cobinamide <=> Adenosyl cobinamide phosphate. Adenosyl cobinamide + ATP <=> Adenosyl cobinamide phosphate + ADP (R05221, EC 2.7.1.156). Catalysed by adenosylcobinamide kinase / adenosylcobinamide-phosphate guanylyltransferase: URS_2701. Alternatively: Adenosyl cobinamide + GTP <=> Adenosyl cobinamide phosphate + GDP (R06558, EC 2.7.1.156). Catalysed by adenosylcobinamide kinase / adenosylcobinamide-phosphate guanylyltransferase: URS_2701.
5. Adenosyl cobinamide phosphate <=> Adenosine-GDP-cobinamide. Adenosyl cobinamide phosphate + GTP <=> Adenosine-GDP-cobinamide + Diphosphate (R05222, EC 2.7.7.62). Catalysed by adenosylcobinamide kinase / adenosylcobinamide-phosphate guanylyltransferase: URS_2701.
6. New starting compound: Dimethylbenzimidazole <=> N1-(5-Phospho-alpha-D-ribosyl)-5,6-dimethylbenzimidazole. Nicotinate D-ribonucleotide + Dimethylbenzimidazole <=> Nicotinate + N1-(5-Phospho-alpha-D-ribosyl)-5,6-dimethylbenzimidazole + H+ (R04148, EC 2.4.2.21). Catalysed by nicotinate-nucleotide--dimethylbenzimidazole phosphoribosyltransferase: URS_2702.
7. N1-(5-Phospho-alpha-D-ribosyl)-5,6-dimethylbenzimidazole <=> alpha-Ribazole. N1-(5-Phospho-alpha-D-ribosyl)-5,6-dimethylbenzimidazole + H2O <=> alpha-Ribazole + Orthophosphate (R04594, EC 3.1.3.73). Catalysed by alpha-ribazole phosphatase: URS_2703.
8. Adenosine-GDP-cobinamide + alpha-Ribazole <=> Cobamide coenzyme. Cobamide coenzyme + GMP <=> Adenosine-GDP-cobinamide + alpha-Ribazole (R05223, EC 2.7.8.26). Catalysed by adenosylcobinamide-GDP ribazoletransferase: URS_2704.

[C5 isoprenoid biosynthesis, non-mevalonate pathway (module M00096, partly present)]
1. D-Glyceraldehyde 3-phosphate + Pyruvate <=> 1-Deoxy-D-xylulose 5-phosphate. Pyruvate + D-Glyceraldehyde 3-phosphate <=> 1-Deoxy-D-xylulose 5-phosphate + CO2 (R05636, EC 2.2.1.7). Catalysed by 1-deoxy-D-xylulose-5-phosphate synthase: URS_0619.
2. 1-Deoxy-D-xylulose 5-phosphate <=> 2-C-Methyl-D-erythritol 4-phosphate. 2-C-Methyl-D-erythritol 4-phosphate + NADP+ <=> 1-Deoxy-D-xylulose 5-phosphate + NADPH + H+ (R05688, EC 1.1.1.267). Catalysed by 1-deoxy-D-xylulose-5-phosphate reductoisomerase: URS_2893.
3. 2-C-Methyl-D-erythritol 4-phosphate <=> 4-(Cytidine 5'-diphospho)-2-C-methyl-D-erythritol. 2-C-Methyl-D-erythritol 4-phosphate + CTP <=> 4-(Cytidine 5'-diphospho)-2-C-methyl-D-erythritol + Diphosphate (R05633, EC 2.7.7.60). Catalysed by 2-C-methyl-D-erythritol 4-phosphate cytidylyltransferase: URS_2837.
4. 4-(Cytidine 5'-diphospho)-2-C-methyl-D-erythritol <=> 2-Phospho-4-(cytidine 5'-diphospho)-2-C-methyl-D-erythritol. 4-(Cytidine 5'-diphospho)-2-C-methyl-D-erythritol + ATP <=> 2-Phospho-4-(cytidine 5'-diphospho)-2-C-methyl-D-erythritol + ADP (R05634, EC 2.7.1.148). Catalysed by 4-diphosphocytidyl-2-C-methyl-D-erythritol kinase: URS_1928.
5. 2-Phospho-4-(cytidine 5'-diphospho)-2-C-methyl-D-erythritol <=> 2-C-Methyl-D-erythritol 2,4-cyclodiphosphate. 2-Phospho-4-(cytidine 5'-diphospho)-2-C-methyl-D-erythritol <=> 2-C-Methyl-D-erythritol 2,4-cyclodiphosphate + CMP (R05637, EC 4.6.1.12). Catalysed by 2-C-methyl-D-erythritol 2,4-cyclodiphosphate synthase: URS_2494.
6. 2-C-Methyl-D-erythritol 2,4-cyclodiphosphate <=> 1-Hydroxy-2-methyl-2-butenyl 4-diphosphate. 2-C-Methyl-D-erythritol 2,4-cyclodiphosphate + 2 Reduced ferredoxin <=> 1-Hydroxy-2-methyl-2-butenyl 4-diphosphate + H2O + 2 Oxidized ferredoxin (R08689, EC 1.17.7.1). Catalysed by (E)-4-hydroxy-3-methylbut-2-enyl-diphosphate synthase: URS_0391. Alternatively: 1-Hydroxy-2-methyl-2-butenyl 4-diphosphate + H2O + Oxidized flavodoxin <=> 2-C-Methyl-D-erythritol 2,4-cyclodiphosphate + Reduced flavodoxin (R10859, EC 1.17.7.3). Catalysed by (E)-4-hydroxy-3-methylbut-2-enyl-diphosphate synthase: URS_0391.
7. 1-Hydroxy-2-methyl-2-butenyl 4-diphosphate <=> Isopentenyl diphosphate. 1-Hydroxy-2-methyl-2-butenyl 4-diphosphate + 2 Reduced ferredoxin + 2 H+ <=> Isopentenyl diphosphate + 2 Oxidized ferredoxin + H2O (R05884, EC 1.17.7.4). Catalysed by 4-hydroxy-3-methylbut-2-en-1-yl diphosphate reductase: URS_0686.
8. Isopentenyl diphosphate <=> Dimethylallyl diphosphate. Reaction R01123.

[Pentose phosphate pathway (Pentose phosphate cycle) (module M00004, partly present)]
1. beta-D-Glucose 6-phosphate <=> D-Glucono-1,5-lactone 6-phosphate. Reaction R02736 or R10907.
2. D-Glucono-1,5-lactone 6-phosphate <=> 6-Phospho-D-gluconate. Reaction R02035.
3. 6-Phospho-D-gluconate <=> D-Ribulose 5-phosphate. Reaction R01528 or R10221.
4. D-Ribulose 5-phosphate <=> D-Xylulose 5-phosphate. Reaction R01529 (URS_0203), as in step 4 of module M00007.
5. From the product of step 3: D-Ribulose 5-phosphate <=> D-Ribose 5-phosphate. Reaction R01056 (URS_2559), as in step 5 of module M00007.
6. D-Ribose 5-phosphate + D-Xylulose 5-phosphate <=> Sedoheptulose 7-phosphate + D-Glyceraldehyde 3-phosphate. Reaction R01641 (URS_2607), as in step 3 of module M00007.
7. Sedoheptulose 7-phosphate + D-Glyceraldehyde 3-phosphate <=> D-Erythrose 4-phosphate + D-Fructose 6-phosphate. Reaction R08575 (URS_2632), as in step 2 of module M00007.
8. D-Erythrose 4-phosphate + D-Xylulose 5-phosphate <=> D-Fructose 6-phosphate + D-Glyceraldehyde 3-phosphate. Reaction R01067 (URS_2607), as in step 1 of module M00007.
9. D-Fructose 6-phosphate <=> alpha-D-Glucose 6-phosphate. alpha-D-Glucose 6-phosphate <=> D-Fructose 6-phosphate (R13199, EC 5.3.1.9). Catalysed by glucose-6-phosphate isomerase: URS_1208.
10. alpha-D-Glucose 6-phosphate <=> beta-D-Glucose 6-phosphate (R02739, EC 5.1.3.15, 5.3.1.9). Catalysed by glucose-6-phosphate 1-epimerase: URS_0834; glucose-6-phosphate isomerase: URS_1208.

[Formaldehyde assimilation, serine pathway (module M00346, partly present)]
1. Glycine <=> L-Serine. 5,10-Methylenetetrahydrofolate + Glycine + H2O <=> Tetrahydrofolate + L-Serine (R00945, EC 2.1.2.1). Catalysed by glycine hydroxymethyltransferase: URS_2302.
2. L-Serine <=> Hydroxypyruvate. Reaction R00588.
3. Hydroxypyruvate <=> D-Glycerate. D-Glycerate + NAD+ <=> Hydroxypyruvate + NADH + H+ (R01388, EC 1.1.1.29, 1.1.1.81). Catalysed by glycerate dehydrogenase: URS_0640; glyoxylate/hydroxypyruvate/2-ketogluconate reductase: URS_2991; glyoxylate/hydroxypyruvate reductase: URS_2742.
4. D-Glycerate <=> 2-Phospho-D-glycerate. D-Glycerate + ATP <=> 2-Phospho-D-glycerate + ADP (R08572, EC 2.7.1.165). Catalysed by glycerate 2-kinase: URS_2140.
5. 2-Phospho-D-glycerate <=> Phosphoenolpyruvate. Reaction R00658 (URS_2839), as in step 2 of module M00003.
6. Phosphoenolpyruvate <=> Oxaloacetate. Reaction R00345 (URS_1063), as in step 3 of module M00173.
7. Oxaloacetate <=> (S)-Malate. Reaction R00342 (URS_0525), as in step 10 of module M00009.
8. (S)-Malate <=> L-Malyl-CoA. Reaction R01256.
9. L-Malyl-CoA <=> Glyoxylate. Reaction R00473.
10. Glyoxylate <=> Glycine. Reaction R00588.

[De novo pyrimidine biosynthesis, glutamine (+ PRPP) => UMP (module M00051, partly present)]
1. L-Glutamine <=> Carbamoyl phosphate. 2 ATP + L-Glutamine + HCO3- + H2O <=> 2 ADP + Orthophosphate + L-Glutamate + Carbamoyl phosphate (R00575, EC 6.3.5.5). Catalysed by carbamoyl-phosphate synthase large subunit: URS_2128; carbamoyl-phosphate synthase small subunit: URS_2129.
2. Carbamoyl phosphate <=> N-Carbamoyl-L-aspartate. Carbamoyl phosphate + L-Aspartate <=> Orthophosphate + N-Carbamoyl-L-aspartate (R01397, EC 2.1.3.2). Catalysed by aspartate carbamoyltransferase catalytic subunit: URS_2354.
3. N-Carbamoyl-L-aspartate <=> (S)-Dihydroorotate. (S)-Dihydroorotate + H2O <=> N-Carbamoyl-L-aspartate (R01993, EC 3.5.2.3). Catalysed by dihydroorotase: URS_2355, URS_3190.
4. (S)-Dihydroorotate <=> Orotate. (S)-Dihydroorotate + Quinone <=> Orotate + Hydroquinone (R01868, EC 1.3.5.2). Catalysed by dihydroorotate dehydrogenase: URS_2996.
5. Orotate + 5-Phospho-alpha-D-ribose 1-diphosphate <=> Orotidine 5'-phosphate. Orotidine 5'-phosphate + Diphosphate <=> Orotate + 5-Phospho-alpha-D-ribose 1-diphosphate (R01870, EC 2.4.2.10). Catalysed by orotate phosphoribosyltransferase: URS_0964.
6. Orotidine 5'-phosphate <=> UMP. Orotidine 5'-phosphate <=> UMP + CO2 (R00965, EC 4.1.1.23). Catalysed by orotidine-5'-phosphate decarboxylase: URS_2483.

[NAD biosynthesis, aspartate => quinolinate => NAD (module M00115, partly present)]
1. L-Aspartate <=> Iminoaspartate. L-Aspartate + Oxygen <=> Iminoaspartate + Hydrogen peroxide (R00481, EC 1.4.3.16). Catalysed by L-aspartate oxidase: URS_2281. Alternatively: L-Aspartate + NAD+ <=> Iminoaspartate + NADH + H+ (R07410, EC 1.4.1.21). Catalysed by aspartate dehydrogenase: URS_1868. Alternatively: L-Aspartate + NADP+ <=> Iminoaspartate + NADPH + H+ (R07407, EC 1.4.1.21). Catalysed by aspartate dehydrogenase: URS_1868.
2. Iminoaspartate <=> Quinolinate. Quinolinate + 2 H2O + Orthophosphate <=> Iminoaspartate + Glycerone phosphate (R04292, EC 2.5.1.72). Catalysed by quinolinate synthase: URS_1612.
3. Quinolinate <=> Nicotinate D-ribonucleotide. Nicotinate D-ribonucleotide + Diphosphate + CO2 <=> Quinolinate + 5-Phospho-alpha-D-ribose 1-diphosphate (R03348, EC 2.4.2.19). Catalysed by nicotinate-nucleotide pyrophosphorylase (carboxylating): URS_1182.
4. Nicotinate D-ribonucleotide <=> Deamino-NAD+. Reaction R03005.
5. Deamino-NAD+ <=> NAD+. ATP + Deamino-NAD+ + L-Glutamine + H2O <=> AMP + Diphosphate + NAD+ + L-Glutamate (R00257, EC 6.3.5.1). Catalysed by NAD+ synthase (glutamine-hydrolysing): URS_2072.

[Pyridoxal phosphate biosynthesis, erythrose-4P => pyridoxal-P (module M00124, partly present)]
1. D-Erythrose 4-phosphate <=> 4-Phospho-D-erythronate. Reaction R01825.
2. 4-Phospho-D-erythronate <=> 2-Oxo-3-hydroxy-4-phosphobutanoate. 4-Phospho-D-erythronate + NAD+ <=> 2-Oxo-3-hydroxy-4-phosphobutanoate + NADH + H+ (R04210, EC 1.1.1.290). Catalysed by erythronate-4-phosphate dehydrogenase: URS_0059.
3. 2-Oxo-3-hydroxy-4-phosphobutanoate <=> O-Phospho-4-hydroxy-L-threonine. O-Phospho-4-hydroxy-L-threonine + 2-Oxoglutarate <=> 2-Oxo-3-hydroxy-4-phosphobutanoate + L-Glutamate (R05085, EC 2.6.1.52). Catalysed by phosphoserine aminotransferase: URS_1999.
4. O-Phospho-4-hydroxy-L-threonine <=> 2-Amino-3-oxo-4-phosphonooxybutyrate. O-Phospho-4-hydroxy-L-threonine + NAD+ <=> 2-Amino-3-oxo-4-phosphonooxybutyrate + NADH + H+ (R05681, EC 1.1.1.262). Catalysed by 4-hydroxythreonine-4-phosphate dehydrogenase: URS_0504.
5. 2-Amino-3-oxo-4-phosphonooxybutyrate <=> 3-Amino-2-oxopropyl phosphate. 2-Amino-3-oxo-4-phosphonooxybutyrate <=> 3-Amino-2-oxopropyl phosphate + CO2 (R07406, EC 1.1.1.262). Catalysed by 4-hydroxythreonine-4-phosphate dehydrogenase: URS_0504.
6. 3-Amino-2-oxopropyl phosphate <=> Pyridoxine phosphate. 3-Amino-2-oxopropyl phosphate + 1-Deoxy-D-xylulose 5-phosphate <=> Pyridoxine phosphate + Orthophosphate + 2 H2O (R05838, EC 2.6.99.2). Catalysed by pyridoxine 5-phosphate synthase: URS_2292.
7. Pyridoxine phosphate <=> Pyridoxal phosphate. Pyridoxine phosphate + Oxygen <=> Hydrogen peroxide + Pyridoxal phosphate (R00278, EC 1.4.3.5). Catalysed by pyridoxamine 5'-phosphate oxidase: URS_0942.

[Thiamine biosynthesis, prokaryotes, AIR (+ DXP/glycine) => TMP/TPP (module M00895, partly present)]
1. Sulfur-carrier protein <=> Adenylyl-[sulfur-carrier protein]. Reaction R07459.
2. Adenylyl-[sulfur-carrier protein] <=> Thiocarboxy-[sulfur-carrier protein]. Reaction R07461.
3. New starting compound: Glycine <=> Iminoglycine. Glycine + Oxygen <=> Iminoglycine + Hydrogen peroxide (R07463, EC 1.4.3.19). Catalysed by glycine oxidase: URS_1756.
4. 1-Deoxy-D-xylulose 5-phosphate + Iminoglycine + Thiocarboxy-[sulfur-carrier protein] <=> 2-[(2R,5Z)-2-Carboxy-4-methylthiazol-5(2H)-ylidene]ethyl phosphate. 1-Deoxy-D-xylulose 5-phosphate + Iminoglycine + Thiocarboxy-[sulfur-carrier protein] <=> 2-[(2R,5Z)-2-Carboxy-4-methylthiazol-5(2H)-ylidene]ethyl phosphate + Sulfur-carrier protein + 2 H2O (R10247, EC 2.8.1.10). Catalysed by thiazole synthase: URS_3010.
5. 2-[(2R,5Z)-2-Carboxy-4-methylthiazol-5(2H)-ylidene]ethyl phosphate <=> 2-(2-Carboxy-4-methylthiazol-5-yl)ethyl phosphate. Reaction R09977.
6. New starting compound: Aminoimidazole ribotide <=> 4-Amino-2-methyl-5-(phosphooxymethyl)pyrimidine. Aminoimidazole ribotide + S-Adenosyl-L-methionine <=> 4-Amino-2-methyl-5-(phosphooxymethyl)pyrimidine + 5'-Deoxyadenosine + L-Methionine + Formate + CO (R03472, EC 4.1.99.17). Catalysed by phosphomethylpyrimidine synthase: URS_0742.
7. 4-Amino-2-methyl-5-(phosphooxymethyl)pyrimidine <=> 4-Amino-5-hydroxymethyl-2-methylpyrimidine diphosphate. Reaction R04509 (URS_1707), as in step 3 of module M00899.
8. 4-Amino-5-hydroxymethyl-2-methylpyrimidine diphosphate + 2-(2-Carboxy-4-methylthiazol-5-yl)ethyl phosphate <=> Thiamin monophosphate. 4-Amino-5-hydroxymethyl-2-methylpyrimidine diphosphate + 2-(2-Carboxy-4-methylthiazol-5-yl)ethyl phosphate <=> Thiamin monophosphate + Diphosphate + CO2 (R10712, EC 2.5.1.3). Catalysed by thiamine-phosphate pyrophosphorylase: URS_3062.
9. Thiamin monophosphate <=> Thiamin diphosphate. ATP + Thiamin monophosphate <=> ADP + Thiamin diphosphate (R00617, EC 2.7.4.16). Catalysed by thiamine-monophosphate kinase: URS_1017.

[Pantothenate biosynthesis, valine/L-aspartate => pantothenate (module M00119, partly present)]
1. L-Valine <=> 3-Methyl-2-oxobutanoic acid. Reaction R01214 (URS_0308), as in step 5 of module M00019.
2. 3-Methyl-2-oxobutanoic acid <=> 2-Dehydropantoate. 5,10-Methylenetetrahydrofolate + 3-Methyl-2-oxobutanoic acid + H2O <=> Tetrahydrofolate + 2-Dehydropantoate (R01226, EC 2.1.2.11). Catalysed by 3-methyl-2-oxobutanoate hydroxymethyltransferase: URS_0276.
3. 2-Dehydropantoate <=> (R)-Pantoate. Reaction R02472.
4. New starting compound: L-Aspartate <=> beta-Alanine. L-Aspartate <=> beta-Alanine + CO2 (R00489, EC 4.1.1.11). Catalysed by aspartate 1-decarboxylase: URS_1920.
5. (R)-Pantoate + beta-Alanine <=> Pantothenate. ATP + (R)-Pantoate + beta-Alanine <=> AMP + Diphosphate + Pantothenate (R02473, EC 6.3.2.1). Catalysed by pantoate--beta-alanine ligase: URS_0275.

[Pyrimidine degradation, uracil => 3-hydroxypropanoate (module M00939, partly present)]
1. Uracil <=> (Z)-3-Ureidoacrylate peracid. Uracil + Reduced FMN + Oxygen <=> (Z)-3-Ureidoacrylate peracid + FMN (R09936, EC 1.14.99.46). Catalysed by pyrimidine oxygenase: URS_1156; flavin reductase: URS_1159, URS_1476.
2. (Z)-3-Ureidoacrylate peracid <=> (Z)-3-Peroxyaminoacrylate. (Z)-3-Ureidoacrylate peracid + H2O <=> (Z)-3-Peroxyaminoacrylate + Carbamate (R09947, EC 3.5.1.110). Catalysed by ureidoacrylate peracid hydrolase: URS_1157.
3. (Z)-3-Peroxyaminoacrylate <=> Aminoacrylate (R09982). Catalysed by aminoacrylate peracid reductase: URS_1158.
4. Aminoacrylate <=> 3-Oxopropanoate. Aminoacrylate + H2O <=> 3-Oxopropanoate + Ammonia (R09983, EC 3.5.1.-). Catalysed by aminoacrylate hydrolase: URS_1154.
5. 3-Oxopropanoate <=> 3-Hydroxypropanoate. Reaction R09289.

[Tyrosine biosynthesis, chorismate => HPP => tyrosine (module M00025, partly present)]
1. Chorismate <=> Prephenate. Reaction R01715 (URS_3211), as in step 1 of module M00024.
2. Prephenate <=> 3-(4-Hydroxyphenyl)pyruvate. Prephenate + NAD+ <=> 3-(4-Hydroxyphenyl)pyruvate + CO2 + NADH + H+ (R01728, EC 1.3.1.12). Catalysed by cyclohexadieny/prephenate dehydrogenase / 3-phosphoshikimate 1-carboxyvinyltransferase: URS_3210.
3. 3-(4-Hydroxyphenyl)pyruvate <=> L-Tyrosine. L-Tyrosine + 2-Oxoglutarate <=> 3-(4-Hydroxyphenyl)pyruvate + L-Glutamate (R00734, EC 2.6.1.1, 2.6.1.57, 2.6.1.9). Catalysed by aspartate aminotransferase: URS_1773, URS_3250; histidinol-phosphate aminotransferase: URS_0223; aromatic-amino-acid transaminase: URS_1219.

[Methionine degradation (module M00035, partly present)]
1. L-Methionine <=> S-Adenosyl-L-methionine. Orthophosphate + Diphosphate + S-Adenosyl-L-methionine <=> ATP + L-Methionine + H2O (R00177, EC 2.5.1.6). Catalysed by S-adenosylmethionine synthetase: URS_2606.
2. S-Adenosyl-L-methionine <=> S-Adenosyl-L-homocysteine. S-Adenosyl-L-methionine + DNA cytosine <=> S-Adenosyl-L-homocysteine + 5-Methylcytosine in DNA (R04858, EC 2.1.1.37). Catalysed by DNA (cytosine-5)-methyltransferase 1: URS_0022, URS_1288.
3. S-Adenosyl-L-homocysteine <=> L-Homocysteine. S-Adenosyl-L-homocysteine + H2O <=> Adenosine + L-Homocysteine (R00192, EC 3.13.2.1). Catalysed by adenosylhomocysteinase: URS_3026.
4. L-Serine + L-Homocysteine <=> L-Cystathionine. Reaction R01290.

[C1-unit interconversion, prokaryotes (module M00140, partly present)]
1. Tetrahydrofolate <=> 5,10-Methylenetetrahydrofolate. Reaction R00945 (URS_2302), as in step 1 of module M00346.
2. 5,10-Methylenetetrahydrofolate <=> 5,10-Methenyltetrahydrofolate. 5,10-Methylenetetrahydrofolate + NADP+ <=> 5,10-Methenyltetrahydrofolate + NADPH (R01220, EC 1.5.1.5). Catalysed by methylenetetrahydrofolate dehydrogenase (NADP+) / methenyltetrahydrofolate cyclohydrolase: URS_2143.
3. 5,10-Methenyltetrahydrofolate <=> 10-Formyltetrahydrofolate. 5,10-Methenyltetrahydrofolate + H2O <=> 10-Formyltetrahydrofolate + H+ (R01655, EC 3.5.4.9). Catalysed by methylenetetrahydrofolate dehydrogenase (NADP+) / methenyltetrahydrofolate cyclohydrolase: URS_2143.
4. 10-Formyltetrahydrofolate <=> Tetrahydrofolate. Reaction R00943.

[Assimilatory sulfate reduction, sulfate => H2S (module M00176, partly present)]
1. Sulfate <=> Adenylyl sulfate. ATP + Sulfate <=> Diphosphate + Adenylyl sulfate (R00529, EC 2.7.7.4). Catalysed by sulfate adenylyltransferase subunit 1: URS_1945; sulfate adenylyltransferase subunit 2: URS_1944.
2. Adenylyl sulfate <=> 3'-Phosphoadenylyl sulfate. Reaction R00509.
3. 3'-Phosphoadenylyl sulfate <=> Sulfite. Thioredoxin + 3'-Phosphoadenylyl sulfate <=> Thioredoxin disulfide + Sulfite + Adenosine 3',5'-bisphosphate (R02021, EC 1.8.4.8). Catalysed by phosphoadenosine phosphosulfate reductase: URS_0426.
4. Sulfite <=> Hydrogen sulfide. Hydrogen sulfide + 3 NADP+ + 3 H2O <=> Sulfite + 3 NADPH + 3 H+ (R00858, EC 1.8.1.2). Catalysed by sulfite reductase (NADPH) flavoprotein alpha-component: URS_0331, URS_1655; sulfite reductase (NADPH) hemoprotein beta-component: URS_0478.

[Isoleucine biosynthesis, pyruvate => 2-oxobutanoate (module M00535, partly present)]
1. Pyruvate <=> (R)-2-Methylmalate. Reaction R07399.
2. (R)-2-Methylmalate <=> 2-Methylmaleate. (R)-2-Methylmalate <=> 2-Methylmaleate + H2O (R03896, EC 4.2.1.35). Catalysed by 3-isopropylmalate/(R)-2-methylmalate dehydratase large subunit: URS_1515; 3-isopropylmalate/(R)-2-methylmalate dehydratase small subunit: URS_1516.
3. 2-Methylmaleate <=> D-erythro-3-Methylmalate. 2-Methylmaleate + H2O <=> D-erythro-3-Methylmalate (R03898, EC 4.2.1.35). Catalysed by 3-isopropylmalate/(R)-2-methylmalate dehydratase large subunit: URS_1515; 3-isopropylmalate/(R)-2-methylmalate dehydratase small subunit: URS_1516.
4. D-erythro-3-Methylmalate <=> 2-Oxobutanoate. 2-Oxobutanoate + CO2 + NADH + H+ <=> D-erythro-3-Methylmalate + NAD+ (R00994, EC 1.1.1.85). Catalysed by 3-isopropylmalate dehydrogenase: URS_1518.

[Assimilatory nitrate reduction, nitrate => ammonia (module M00531, partly present)]
1. Nitrate <=> Nitrite. Nitrite + Acceptor + H2O <=> Nitrate + Reduced acceptor (R00798, EC 1.7.99.-). Catalysed by assimilatory nitrate reductase catalytic subunit: URS_2829.
2. Nitrite <=> Ammonia. Ammonia + 3 NAD+ + 2 H2O <=> Nitrite + 3 NADH + 3 H+ (R00787, EC 1.7.1.15, 1.7.1.4). Catalysed by nitrite reductase (NADH) large subunit: URS_2831; nitrite reductase [NAD(P)H] large subunit: URS_2830. Alternatively: Ammonia + 3 NADP+ + 2 H2O <=> Nitrite + 3 NADPH + 3 H+ (R00789, EC 1.7.1.4). Catalysed by nitrite reductase [NAD(P)H] large subunit: URS_2830.

[Fatty acid biosynthesis, initiation (module M00082, partly present)]
1. Acetyl-CoA <=> Malonyl-CoA. ATP + Acetyl-CoA + HCO3- <=> ADP + Orthophosphate + Malonyl-CoA (R00742, EC 6.4.1.2). Catalysed by acetyl-CoA carboxylase, biotin carboxylase subunit: URS_2670; acetyl-CoA carboxylase carboxyl transferase subunit alpha: URS_0249; acetyl-CoA carboxylase carboxyl transferase subunit beta: URS_1603; acetyl-CoA carboxylase biotin carboxyl carrier protein: URS_2671.
2. Malonyl-CoA <=> Malonyl-[acyl-carrier protein]. Malonyl-CoA + Acyl-carrier protein <=> CoA + Malonyl-[acyl-carrier protein] (R01626, EC 2.3.1.39). Catalysed by [acyl-carrier-protein] S-malonyltransferase: URS_1701.
3. From the substrate of step 1: Acetyl-CoA <=> Acetyl-[acyl-carrier protein]. Reaction R01624.
4. Acetyl-[acyl-carrier protein] + Malonyl-[acyl-carrier protein] <=> Acetoacetyl-[acp]. Reaction R04355 (URS_0372, URS_1712, URS_0369), as in step 1 of module M00083.

[C10-C20 isoprenoid biosynthesis, bacteria (module M00364, partly present)]
1. Dimethylallyl diphosphate + Isopentenyl diphosphate <=> Geranyl diphosphate. Dimethylallyl diphosphate + Isopentenyl diphosphate <=> Diphosphate + Geranyl diphosphate (R01658, EC 2.5.1.1). Catalysed by farnesyl diphosphate synthase: URS_2015.
2. Geranyl diphosphate + Isopentenyl diphosphate <=> trans,trans-Farnesyl diphosphate. Geranyl diphosphate + Isopentenyl diphosphate <=> Diphosphate + trans,trans-Farnesyl diphosphate (R02003, EC 2.5.1.10). Catalysed by farnesyl diphosphate synthase: URS_2015.
3. trans,trans-Farnesyl diphosphate + Isopentenyl diphosphate <=> Geranylgeranyl diphosphate. Reaction R02061.

[GABA biosynthesis, prokaryotes, putrescine => GABA (module M00136, partly present)]
1. Putrescine <=> gamma-L-Glutamylputrescine. ATP + L-Glutamate + Putrescine <=> ADP + Orthophosphate + gamma-L-Glutamylputrescine (R07414, EC 6.3.1.11). Catalysed by gamma-glutamylputrescine synthase: URS_2283.
2. gamma-L-Glutamylputrescine <=> gamma-Glutamyl-gamma-aminobutyraldehyde. gamma-L-Glutamylputrescine + H2O + Oxygen <=> gamma-Glutamyl-gamma-aminobutyraldehyde + Ammonia + Hydrogen peroxide (R07415, EC 1.4.3.-). Catalysed by gamma-glutamylputrescine oxidase: URS_1305.
3. gamma-Glutamyl-gamma-aminobutyraldehyde <=> 4-(L-gamma-Glutamylamino)butanoate. Reaction R07417 or R07418.
4. 4-(L-gamma-Glutamylamino)butanoate <=> 4-Aminobutanoate. Reaction R07419.
